One subsystem of EMBL GEMs Exiguobacterium aurantiacum DSM 6208, a genome-scale metabolic model of Exiguobacterium aurantiacum DSM 6208: 5 reactions and 1 gene.
The model file names no subsystems; reactions are grouped by the subsystem or pathway that their identifiers have in BiGG, VMH, KEGG or MetaCyc, so a group may be only a fragment of its pathway.

1. 6-phospho-beta-galactosidase
   H2O + Lactose-6-phosphate → D-Glucose + D-Galactose 6-phosphate  (cytosol)
   Genes: WP_029333689.1

2. Galactose-6-phosphate isomerase
   D-Galactose 6-phosphate ⇌ D-Tagatose 6-phosphate  (cytosol)

3. Galactose 1 phosphate uridylyltransferase, EC 2.7.7.64
   Alpha-D-Galactose 1-phosphate + H+ + UTP ⇌ Diphosphate + UDPgalactose  (cytosol)

4. Beta-glucuronidase (tryptophanyl)
   H2O + Tryptophanyl-beta-D-glucuronide → D-Glucuronate + H+ + L-Tryptophan  (cytosol)

5. Glucuronosyltransferase (tryptophanyl)
   L-Tryptophan + UDP-D-glucuronate ⇌ UDP + Tryptophanyl-beta-D-glucuronide  (cytosol)

Subsystem: Galactose metabolism